One subsystem of EMBL GEMs Eubacterium hallii DSM 3353, a genome-scale metabolic model of Eubacterium hallii DSM 3353: 25 reactions and 19 genes.
The model file names no subsystems; reactions are grouped by the subsystem or pathway that their identifiers have in BiGG, VMH, KEGG or MetaCyc, so a group may be only a fragment of its pathway.

reaction | equation | compartment | EC | gene rule | PMID
Acetylornithine deacetylase | N2-Acetyl-L-ornithine + H2O => Acetate + Ornithine | cytosol | 3.5.1.16 | KDJ91_RS07430 [WP_005347325_1] | -
Ornithine carbamoyltransferase | Carbamoyl phosphate + Ornithine <=> L-Citrulline + H+ + Phosphate | cytosol | 2.1.3.3 | argF [WP_005346059_1] or ygeW [WP_005347318_1] | -
Argininosuccinate synthase | L-Aspartate + ATP + L-Citrulline => AMP + N(omega)-(L-Arginino)succinate + H+ + Diphosphate | cytosol | 6.3.4.5 | larE [WP_005345082_1] or KDJ91_RS06025 [WP_005347751_1] | -
Argininosuccinate lyase | N(omega)-(L-Arginino)succinate <=> L-Arginine + Fumarate | cytosol | 4.3.2.1 | argH [WP_005351063_1] | -
Arginine decarboxylase | L-Arginine + H+ => Agmatine + CO2 | cytosol | 4.1.1.19 | KDJ91_RS00100 [WP_005344555_1] | -
Ornithine Decarboxylase | H+ + Ornithine => CO2 + Putrescine | cytosol | 4.1.1.17 | KDJ91_RS00100 [WP_005344555_1] | -
Spermidine synthase | S-Adenosylmethioninamine + Putrescine => 5-Methylthioadenosine + H+ + Spermidine | cytosol | 2.5.1.16 | - | -
Methylthioadenosine nucleosidase | 5-Methylthioadenosine + H2O => 5-Methylthio-D-ribose + Adenine | cytosol | 3.2.2.9 | WP_005343962.1 | -
5-methylthioribose kinase | 5-Methylthio-D-ribose + ATP => ADP + H+ + 5-Methylthio-5-deoxy-D-ribose 1-phosphate | cytosol | 2.7.1.100 | WP_005351805.1 | -
5-methylthioribose-1-phosphate isomerase | 5-Methylthio-5-deoxy-D-ribose 1-phosphate <=> 5-Methylthio-5-deoxy-D-ribulose 1-phosphate | cytosol | 5.3.1.23 | - | -
5-Methylthio-5-deoxy-D-ribulose 1-phosphate dehydratase | 5-Methylthio-5-deoxy-D-ribulose 1-phosphate => H2O + 2,3-diketo-5-methylthio-1-phosphopentane | cytosol | 4.2.1.109 | - | -
2,3-diketo-5-methylthio-1-phosphopentane degradation reaction | 3 H2O + 2 NAD+ + 2,3-diketo-5-methylthio-1-phosphopentane => Formate + 4 H+ + 2 NADH + Phosphate + 2-keto-4-methylthiobutyrate | cytosol | - | - | -
Ornithine transaminase | 2-Oxoglutarate + Ornithine => L-Glutamate + L-Glutamate 5-semialdehyde | cytosol | 2.6.1.13 | KDJ91_RS06045 [WP_005347756_1] | -
L-glutamate 5-semialdehyde dehydratase (spontaneous) | L-Glutamate 5-semialdehyde => 1-Pyrroline-5-carboxylate + H+ + H2O | cytosol | - | none (spontaneous) | -
Pyrroline-5-carboxylate reductase | 1-Pyrroline-5-carboxylate + 2 H+ + NADPH => NADP+ + L-Proline | cytosol | 1.5.1.2 | proC [WP_005345001_1] | -
Pyrroline-5-carboxylate reductase(nadh) | 1-Pyrroline-5-carboxylate + 2 H+ + NADH => NAD+ + L-Proline | cytosol | 1.5.99.8 | proC [WP_005345001_1] | -
N-acetylglutamate synthase | Acetyl-CoA + L-Glutamate => N-Acetyl-L-glutamate + CoA + H+ | cytosol | 2.3.1.1 | argJ [WP_005347754_1] | -
Acetylglutamate kinase | N-Acetyl-L-glutamate + ATP => N-Acetyl-L-glutamyl 5-phosphate + ADP | cytosol | 2.7.2.8 | WP_044922668.1 | -
N-acetyl-g-glutamyl-phosphate reductase | N-Acetyl-L-glutamate 5-semialdehyde + NADP+ + Phosphate <=> N-Acetyl-L-glutamyl 5-phosphate + H+ + NADPH | cytosol | 1.2.1.38 | argC [WP_044922665_1] | -
Acetylornithine transaminase | N2-Acetyl-L-ornithine + 2-Oxoglutarate <=> N-Acetyl-L-glutamate 5-semialdehyde + L-Glutamate | cytosol | 2.6.1.11 | KDJ91_RS06045 [WP_005347756_1] or KDJ91_RS00720 [WP_022170031_1] | -
N-acetylornithine deacetylase | N-Acetyl-L-glutamate 5-semialdehyde + H2O => Acetate + L-Glutamate 5-semialdehyde | cytosol | - | KDJ91_RS07430 [WP_005347325_1] | -
Glutamate 5-kinase | ATP + L-Glutamate => ADP + L-Glutamate 5-phosphate | cytosol | 2.7.2.11 | proB [WP_005346462_1] | -
Glutamate-5-semialdehyde dehydrogenase | L-Glutamate 5-phosphate + H+ + NADPH => L-Glutamate 5-semialdehyde + NADP+ + Phosphate | cytosol | 1.2.1.41 | KDJ91_RS08810 [WP_005346465_1] | -
Adenosylmethionine decarboxylase | S-Adenosyl-L-methionine + H+ => S-Adenosylmethioninamine + CO2 | cytosol | 4.1.1.50 | - | -
Carbamoyl-phosphate synthase (glutamine-hydrolysing) | 2 ATP + L-Glutamine + H2O + Bicarbonate => 2 ADP + Carbamoyl phosphate + L-Glutamate + 2 H+ + Phosphate | cytosol | 6.3.5.5 | KDJ91_RS10855 [WP_005350102_1] and carB [WP_005350103_1] | -

Genes: WP_044922668.1, argJ, KDJ91_RS07430, KDJ91_RS06045, KDJ91_RS00720, argC, KDJ91_RS00100, argH, larE, KDJ91_RS06025, KDJ91_RS10855, carB, KDJ91_RS08810, proB, WP_005343962.1, WP_005351805.1, argF, ygeW, proC

Subsystem: Arginine and proline metabolism